Methane metabolism - Clostridium botulinum E3
KEGG pathway cbt00680
Organism: Clostridium botulinum E3 (Prokaryotes > Bacteria > Clostridia > Clostridium)
The steps and any description are KEGG's general ones. This genome's genes are matched to them by orthology.
Class: Metabolism > Energy metabolism

[Formaldehyde assimilation, ribulose monophosphate pathway (module M00345, partly present)]
Step 1: D-Ribulose 5-phosphate + Formaldehyde => D-arabino-Hex-3-ulose 6-phosphate. Reaction R05338. No gene is listed for this step.
Step 2: D-arabino-Hex-3-ulose 6-phosphate => D-Fructose 6-phosphate. Reaction R05339. No gene is listed for this step.
Step 3: D-Fructose 6-phosphate => D-Fructose 1,6-bisphosphate. ATP + D-Fructose 6-phosphate <=> ADP + D-Fructose 1,6-bisphosphate (R00756, EC 2.7.1.11). Catalysed by 6-phosphofructokinase 1: pfkA (CLH_3087); ATP-dependent phosphofructokinase / diphosphate-dependent phosphofructokinase: CLH_0735.
Step 4: D-Fructose 1,6-bisphosphate <=> D-Glyceraldehyde 3-phosphate. D-Fructose 1,6-bisphosphate <=> Glycerone phosphate + D-Glyceraldehyde 3-phosphate (R01068, EC 4.1.2.13). Catalysed by fructose-bisphosphate aldolase, class II: CLH_1252, fba (CLH_2864).

[Further reactions]
  Glycine => L-Serine. 5,10-Methylenetetrahydrofolate + Glycine + H2O <=> Tetrahydrofolate + L-Serine (R00945, EC 2.1.2.1). Catalysed by glycine hydroxymethyltransferase: glyA (CLH_1018).
  2-Phospho-D-glycerate <=> Phosphoenolpyruvate. 2-Phospho-D-glycerate <=> Phosphoenolpyruvate + H2O (R00658, EC 4.2.1.11). Catalysed by enolase 1/2/3: eno (CLH_2806).
  5-Formyl-5,6,7,8-tetrahydromethanopterin <=> 5,10-Methenyltetrahydromethanopterin. 5,10-Methenyltetrahydromethanopterin + H2O <=> 5-Formyl-5,6,7,8-tetrahydromethanopterin + H+ (R03464, EC 3.5.4.27). Catalysed by methenyltetrahydromethanopterin cyclohydrolase: mch (CLH_1638).
  Acetate <=> Acetyl phosphate. ATP + Acetate <=> ADP + Acetyl phosphate (R00315, EC 2.7.2.1). Catalysed by acetate kinase: ackA (CLH_1186).
  Acetyl phosphate <=> Acetyl-CoA. Acetyl-CoA + Orthophosphate <=> CoA + Acetyl phosphate (R00230, EC 2.3.1.8). Catalysed by phosphate acetyltransferase: pta (CLH_1185).
  (2R)-O-Phospho-3-sulfolactate => (2R)-3-Sulfolactate. (2R)-O-Phospho-3-sulfolactate + H2O <=> (2R)-3-Sulfolactate + Orthophosphate (R05789, EC 3.1.3.71). Catalysed by 2-phosphosulfolactate phosphatase: CLH_0068.
  D-Fructose 1,6-bisphosphate => D-Fructose 6-phosphate. D-Fructose 1,6-bisphosphate + H2O <=> D-Fructose 6-phosphate + Orthophosphate (R00762, EC 3.1.3.11). Catalysed by fructose-1,6-bisphosphatase III: fbp (CLH_2300).
  3-Phospho-D-glycerate => 3-Phosphonooxypyruvate. 3-Phospho-D-glycerate + NAD+ <=> 3-Phosphonooxypyruvate + NADH + H+ (R01513, EC 1.1.1.95). Catalysed by D-3-phosphoglycerate dehydrogenase / 2-oxoglutarate reductase: CLH_3217.
  L-Serine => 5,10-Methylenetetrahydromethanopterin. L-Serine + 5,6,7,8-Tetrahydromethanopterin <=> 5,10-Methylenetetrahydromethanopterin + Glycine + H2O (R09099, EC 2.1.2.1). Catalysed by glycine hydroxymethyltransferase: glyA.
  2-Phospho-D-glycerate <=> 3-Phospho-D-glycerate (R01518, EC 5.4.2.12). Catalysed by 2,3-bisphosphoglycerate-independent phosphoglycerate mutase: gpmI (CLH_2808).
